AGORA2 Enterococcus faecalis B4018: CoA synthesis
Organism: Enterococcus faecalis B4018
11 reactions and 12 genes.

1. acyl-carrier protein synthase (ACPS1), EC 2.7.8.7
   apoprotein + CoA => acyl carrier protein + H+ + adenosine 3,5-bismonophosphate(4-)  (cytosol)
   Genes: SQ7_RS07120

2. 3-methyl-2-oxobutanoate hydroxymethyltransferase (MOHMT), EC 2.1.2.11
   3-methyl-2-oxobutanoate + H2O + 5,10-Methylenetetrahydrofolate => 2-Dehydropantoate + 5,6,7,8-Tetrahydrofolate  (cytosol)
   Genes: 1157400.3.1834.peg

3. 2-dehydropantoate 2-reductase (DPR), EC 1.1.1.169
   2-Dehydropantoate + H+ + NADPH => NADP+ + (R)-Pantoate  (cytosol)
   Genes: 1157400.3.1639.peg or 1157400.3.2331.peg or 1157400.3.543.peg

4. pantothenate synthase (PANTS), EC 6.3.2.1
   beta-alanine + ATP + (R)-Pantoate => AMP + H+ + (R)-Pantothenate + Diphosphate  (cytosol)
   Genes: 1157400.3.1833.peg

5. Pantothenate Kinase (PNTK), EC 2.7.1.33
   ATP + (R)-Pantothenate => D-4-Phosphopantothenate + ADP + H+  (cytosol)
   Genes: 1157400.3.165_7.peg

6. Phosphopantothenate-Cysteine Ligase (PPNCL3), EC 6.3.2.-, 6.3.2.5
   D-4-Phosphopantothenate + ATP + L-cysteine => N-((R)-4-Phosphopantothenoyl)-L-cysteine + AMP + H+ + Diphosphate  (cytosol)
   Genes: SQ7_RS15425

7. Phosphopantothenoylcysteine Decarboxylase (PPCDC), EC 4.1.1.36
   N-((R)-4-Phosphopantothenoyl)-L-cysteine + H+ => CO2 + Pantetheine 4-phosphate  (cytosol)
   Genes: 1157400.3.2494.peg

8. Phosphopantetheine Adenylyltransferase (Ec 2.7.7.3) (PTPAT)
   ATP + H+ + Pantetheine 4-phosphate => Dephospho-CoA + Diphosphate  (cytosol)
   Genes: 1157400.3.2337_15.peg

9. Dephospho Coenzyme A Kinase (DPCOAK), EC 2.7.1.24
   ATP + Dephospho-CoA => ADP + CoA + H+  (cytosol)
   Genes: 1157400.3.897_12.peg

10. ATP:Pantothenate 4-Phosphotransferase (r0578), EC 2.7.1.33
   ATP + pantetheine <=> ADP + H+ + Pantetheine 4-phosphate  (cytosol)
   Genes: 1157400.3.165_7.peg

11. (R)-4-Phosphopantothenate:L-Cysteine Ligase Ec:6.3.2.5 (r0671)
   D-4-Phosphopantothenate + CTP + L-cysteine => N-((R)-4-Phosphopantothenoyl)-L-cysteine + CMP + H+ + Diphosphate  (cytosol)
   Genes: 1157400.3.2493.peg